Cholesterol metabolism in Ruminococcus torques L2-14
Subsystem of AGORA 1.03 Ruminococcus torques L2-14, a genome-scale metabolic model of Ruminococcus torques L2-14. It holds 3 reactions and 3 genes.

reaction | equation | compartment | EC | gene rule | PMID
Dimethylallyltranstransferase | Dimethylallyl diphosphate + Isopentenyl diphosphate → Geranyl diphosphate + Diphosphate | cytosol | 2.5.1.1 | 657313.3.peg.1800 | -
Geranyltranstransferase | Geranyl diphosphate + Isopentenyl diphosphate → Farnesyl diphosphate + Diphosphate | cytosol | 2.5.1.10 | 657313.3.peg.1800 | -
Farnesyltranstransferase | Farnesyl diphosphate + Isopentenyl diphosphate → 2-trans,6-trans,10-trans-geranylgeranyl diphosphate(3-) + Diphosphate | cytosol | 2.5.1.29 | 657313.3.peg.1857 or 657313.3.peg.461 | -

Genes: 657313.3.peg.1800, 657313.3.peg.1857, 657313.3.peg.461